Carnobacterium_maltaromaticum_S42_bc37_testmultiplegenomes (TheMEMOLab/SalmonMicrobialGenomeAtlas_SMGA): Porphyrin and chlorophyll metabolism
Organism: Carnobacterium maltaromaticum
18 reactions and 7 genes.
The model file names no subsystems; reactions are grouped by the subsystem or pathway that their identifiers have in BiGG, VMH, KEGG or MetaCyc, so a group may be only a fragment of its pathway.

1. 5 aminolevulinate hydro lyase adding 5 aminolevulinate and cyclizing porphobilinogen forming, EC 4.2.1.24
   2 5-Amino-4-oxopentanoate -> 2 H2O + H+ + Porphobilinogen  (cytosol)
   Genes: unknown gene

2. porphobilinogen 4 2 carboxyethyl 3 carboxymethylpyrrol 2 ylmethyltransferase hydrolysing, EC 2.5.1.61, 4.3.1.8
   H2O + 4 Porphobilinogen -> 4 Ammonium + Hydroxymethylbilane  (cytosol)
   Genes: unknown gene

3. Hydroxymethylbilane hydro lyasecyclizing, EC 4.2.1.75
   Hydroxymethylbilane -> H2O + Uroporphyrinogen III  (cytosol)
   Genes: unknown gene

4. S adenosyl L methionine uroporphyrin III C methyltransferase, EC 2.1.1.107
   2 S-Adenosyl-L-methionine + Uroporphyrinogen III -> H+ + 2 S-Adenosyl-L-homocysteine + Dihydrosirohydrochlorin  (cytosol)
   Genes: unknown gene

5. S Adenosyl L methionine uroporphyrin III C methyltransferase, EC 1.3.1.76
   NAD+ + Dihydrosirohydrochlorin -> 2 H+ + NADH + Sirohydrochlorin  (cytosol)
   Genes: unknown gene

6. S Adenosyl L methionine uroporphyrin III C methyltransferase, EC 4.99.1.4
   Fe2+ + Sirohydrochlorin -> 2 H+ + Siroheme  (cytosol)
   Genes: unknown gene

7. ATP cobIalamin Co beta adenosyltransferase, EC 2.5.1.17
   ATP + Cob(I)alamin -> Inorganic triphosphate + Adenosylcobalamin  (cytosol)
   Genes: Carnobacterium_maltaromaticum_S42_bc37__testmultiplegenomes.RAST.CDS.531 or Carnobacterium_maltaromaticum_S42_bc37__testmultiplegenomes.RAST.CDS.550

8. S 4 Amino 5 oxopentanoate 4 5 aminomutase, EC 5.4.3.8
   5-Amino-4-oxopentanoate <-> L-Glutamate 1-semialdehyde  (cytosol)
   Genes: Carnobacterium_maltaromaticum_S42_bc37__testmultiplegenomes.RAST.CDS.2323 or Carnobacterium_maltaromaticum_S42_bc37__testmultiplegenomes.RAST.CDS.2841

9. protoporphyrinogen IX oxygen oxidoreductase, EC 1.3.3.4
   3 O2 + 2 Protoporphyrinogen IX -> 6 H2O + 2 Protoporphyrin  (cytosol)
   Genes: Carnobacterium_maltaromaticum_S42_bc37__testmultiplegenomes.RAST.CDS.2678

10. protoheme ferro lyase protoporphyrin forming, EC 4.99.1.1
   Fe2+ + Protoporphyrin <-> 2 H+ + Protoheme  (cytosol)
   Genes: Carnobacterium_maltaromaticum_S42_bc37__testmultiplegenomes.RAST.CDS.893 or Carnobacterium_maltaromaticum_S42_bc37__testmultiplegenomes.RAST.CDS.892

11. protoporphyrinogen oxidase, EC 1.3.3.4
   3 O2 + Protoporphyrinogen IX <-> 3 Hydrogen peroxide + Protoporphyrin  (cytosol)
   Genes: Carnobacterium_maltaromaticum_S42_bc37__testmultiplegenomes.RAST.CDS.2678

12. Nicotinate nucleotide dimethylbenzimidazole phospho D ribosyltransferase, EC 2.4.2.21
   Nicotinate D-ribonucleotide + 5,6-Dimethylbenzimidazole -> H+ + Nicotinate + N1-(5-Phospho-alpha-D-ribosyl)-5,6-dimethylbenzimidazole  (cytosol)
   Genes: unknown gene

13. R04594, EC 3.1.3.73
   H2O + N1-(5-Phospho-alpha-D-ribosyl)-5,6-dimethylbenzimidazole -> Phosphate + N1-(alpha-D-ribosyl)-5,6-dimethylbenzimidazole  (cytosol)
   Genes: unknown gene

14. R05223, EC 2.7.8.26
   N1-(alpha-D-ribosyl)-5,6-dimethylbenzimidazole + Adenosine-GDP-cobinamide -> H+ + GMP + Adenosylcobalamin  (cytosol)
   Genes: unknown gene

15. ATP cobIyrinic acid a c diamide Cobeta adenosyltransferase, EC 2.5.1.17
   ATP + H+ + Cob(I)yrinate a,c diamide -> Inorganic triphosphate + Adenosyl cobyrinate diamide  (cytosol)
   Genes: Carnobacterium_maltaromaticum_S42_bc37__testmultiplegenomes.RAST.CDS.531 or Carnobacterium_maltaromaticum_S42_bc37__testmultiplegenomes.RAST.CDS.550

16. ATP cobinamide Cobeta adenosyltransferase, EC 2.5.1.17
   ATP + H+ + Cobinamide -> Inorganic triphosphate + Adenosyl cobinamide  (cytosol)
   Genes: (Carnobacterium_maltaromaticum_S42_bc37__testmultiplegenomes.RAST.CDS.531 or Carnobacterium_maltaromaticum_S42_bc37__testmultiplegenomes.RAST.CDS.550) or (Carnobacterium_maltaromaticum_S42_bc37__testmultiplegenomes.RAST.CDS.550 or Carnobacterium_maltaromaticum_S42_bc37__testmultiplegenomes.RAST.CDS.531)

17. R05221, EC 2.7.1.156
   ATP + Adenosyl cobinamide -> ADP + H+ + Adenosyl cobinamide phosphate  (cytosol)
   Genes: unknown gene

18. R05222, EC 2.7.7.62
   GTP + Adenosyl cobinamide phosphate -> H+ + Diphosphate + Adenosine-GDP-cobinamide  (cytosol)
   Genes: unknown gene

Genes: Carnobacterium_maltaromaticum_S42_bc37__testmultiplegenomes.RAST.CDS.893, Carnobacterium_maltaromaticum_S42_bc37__testmultiplegenomes.RAST.CDS.892, Carnobacterium_maltaromaticum_S42_bc37__testmultiplegenomes.RAST.CDS.531, Carnobacterium_maltaromaticum_S42_bc37__testmultiplegenomes.RAST.CDS.550, Carnobacterium_maltaromaticum_S42_bc37__testmultiplegenomes.RAST.CDS.2323, Carnobacterium_maltaromaticum_S42_bc37__testmultiplegenomes.RAST.CDS.2841, Carnobacterium_maltaromaticum_S42_bc37__testmultiplegenomes.RAST.CDS.2678